menaquinol-7 biosynthesis in Diaphorobacter nitroreducens
Subsystem of Diaphorobacter-nitroreducens (paromita98/RECONSTRUCTION-OF-GENOME-SCALE-METABOLIC-MODEL), a genome-scale metabolic model of Diaphorobacter nitroreducens. It holds 3 reactions and 1 gene.

- S-Adenosyl-L-methionine + Demethylphylloquinone => H+ + S-Adenosyl-homocysteine + Vitamin K1 in the cytosol. rxn04674 (EC 2.1.1.163), encoded by NZ_CP016278_1_2344291_2343566.
- S-Adenosyl-L-methionine + 2-Demethylmenaquinol 8 => H+ + S-Adenosyl-homocysteine + Menaquinol 8 in the cytosol. S-adenosylmethione:2-demthylmenaquinole methyltransferase (menaquinone 8) (EC 2.1.1.163), encoded by NZ_CP016278_1_2344291_2343566.
- S-Adenosyl-L-methionine + 2-[(2E,6E,10E,14E,18E)-3,7,11,15,19,23-hexamethyltetracosa-2,6,10,14,18,22-hexaen-1-yl]naphthalene-1,4-diol => H+ + S-Adenosyl-homocysteine + Menaquinol6 in the cytosol. RXN-9220 (EC 2.1.1.163), encoded by NZ_CP016278_1_2344291_2343566.